A KEGG organism pathway
Organism: Salinispira pacifica (Prokaryotes > Bacteria > Spirochaetota > Salinispira)
Projected from a reference pathway through KEGG orthologs, so not all of it need apply to this organism.

Reaction sequence 1:
Step 1: Oxaloacetate + Acetyl-CoA => Citrate. Citrate + CoA <=> Acetyl-CoA + H2O + Oxaloacetate (R00351, EC 2.3.3.1). Catalysed by citrate synthase: L21SP2_2103, L21SP2_2870.
Step 2: Citrate => Isocitrate. Citrate <=> cis-Aconitate + H2O (R01325, EC 4.2.1.3). Catalysed by aconitate hydratase: L21SP2_3340. Then: Isocitrate <=> cis-Aconitate + H2O (R01900, EC 4.2.1.3). Catalysed by aconitate hydratase: L21SP2_3340. Alternatively: Citrate <=> Isocitrate (R01324, EC 4.2.1.3). Catalysed by aconitate hydratase: L21SP2_3340.
Step 3: Isocitrate => 2-Oxoglutarate. Isocitrate + NADP+ <=> Oxalosuccinate + NADPH + H+ (R01899, EC 1.1.1.42). Catalysed by isocitrate dehydrogenase: L21SP2_0852, L21SP2_2407. Then: Oxalosuccinate <=> 2-Oxoglutarate + CO2 (R00268, EC 1.1.1.42). Catalysed by isocitrate dehydrogenase: L21SP2_0852, L21SP2_2407. Alternatively: Isocitrate + NADP+ <=> 2-Oxoglutarate + CO2 + NADPH + H+ (R00267, EC 1.1.1.42). Catalysed by isocitrate dehydrogenase: L21SP2_0852, L21SP2_2407.

Reaction sequence 2:
Step 1: 3-Methyl-2-oxobutanoic acid + Acetyl-CoA => alpha-Isopropylmalate. alpha-Isopropylmalate + CoA <=> Acetyl-CoA + 3-Methyl-2-oxobutanoic acid + H2O (R01213, EC 2.3.3.13). Catalysed by 2-isopropylmalate synthase: L21SP2_1427, L21SP2_2400.
Step 2: alpha-Isopropylmalate => (2R,3S)-3-Isopropylmalate. alpha-Isopropylmalate <=> 2-Isopropylmaleate + H2O (R03968, EC 4.2.1.33). Catalysed by 3-isopropylmalate/(R)-2-methylmalate dehydratase large subunit: L21SP2_2695; 3-isopropylmalate/(R)-2-methylmalate dehydratase small subunit: L21SP2_2694. Then: (2R,3S)-3-Isopropylmalate <=> 2-Isopropylmaleate + H2O (R04001, EC 4.2.1.33). Catalysed by 3-isopropylmalate/(R)-2-methylmalate dehydratase large subunit: L21SP2_2695; 3-isopropylmalate/(R)-2-methylmalate dehydratase small subunit: L21SP2_2694.
Step 3: (2R,3S)-3-Isopropylmalate => 4-Methyl-2-oxopentanoate. (2R,3S)-3-Isopropylmalate + NAD+ <=> (2S)-2-Isopropyl-3-oxosuccinate + NADH + H+ (R04426, EC 1.1.1.85). Catalysed by 3-isopropylmalate dehydrogenase: L21SP2_0081. Then: 4-Methyl-2-oxopentanoate + CO2 <=> (2S)-2-Isopropyl-3-oxosuccinate (R01652). Non-enzymatic.

Reaction sequence 3:
Step 1: L-Aspartate => 4-Phospho-L-aspartate. ATP + L-Aspartate <=> ADP + 4-Phospho-L-aspartate (R00480, EC 2.7.2.4). Catalysed by aspartate kinase: L21SP2_0924, L21SP2_2137.
Step 2: 4-Phospho-L-aspartate => L-Aspartate 4-semialdehyde. L-Aspartate 4-semialdehyde + Orthophosphate + NADP+ <=> 4-Phospho-L-aspartate + NADPH + H+ (R02291, EC 1.2.1.11). Catalysed by aspartate-semialdehyde dehydrogenase: L21SP2_0925.
Step 3: L-Aspartate 4-semialdehyde => L-2,4-Diaminobutanoate. L-Glutamate + L-Aspartate 4-semialdehyde <=> 2-Oxoglutarate + L-2,4-Diaminobutanoate (R06977, EC 2.6.1.76). Catalysed by diaminobutyrate-2-oxoglutarate transaminase: L21SP2_2140.
Step 4: L-2,4-Diaminobutanoate => N(gamma)-Acetyldiaminobutyrate. L-2,4-Diaminobutanoate + Acetyl-CoA <=> N(gamma)-Acetyldiaminobutyrate + CoA (R06978, EC 2.3.1.178). Catalysed by L-2,4-diaminobutyric acid acetyltransferase: L21SP2_2141.
Step 5: N(gamma)-Acetyldiaminobutyrate => Ectoine. N(gamma)-Acetyldiaminobutyrate <=> H2O + Ectoine (R06979, EC 4.2.1.108). Catalysed by L-ectoine synthase: L21SP2_2139.

Reaction sequence 4:
Step 1: Pyruvate + Thiamin diphosphate => 2-(alpha-Hydroxyethyl)thiamine diphosphate. Pyruvate + Thiamin diphosphate <=> 2-(alpha-Hydroxyethyl)thiamine diphosphate + CO2 (R00014, EC 1.2.4.1, 2.2.1.6). Catalysed by pyruvate dehydrogenase E1 component subunit alpha: L21SP2_2179; pyruvate dehydrogenase E1 component subunit beta: L21SP2_2178; acetolactate synthase I/II/III large subunit: L21SP2_1902; acetolactate synthase I/III small subunit: L21SP2_1903.
Step 2: 2-(alpha-Hydroxyethyl)thiamine diphosphate + Enzyme N6-(lipoyl)lysine <=> [Dihydrolipoyllysine-residue acetyltransferase] S-acetyldihydrolipoyllysine + Thiamin diphosphate (R03270, EC 1.2.4.1). Catalysed by pyruvate dehydrogenase E1 component subunit alpha: L21SP2_2179; pyruvate dehydrogenase E1 component subunit beta: L21SP2_2178.
Step 3: [Dihydrolipoyllysine-residue acetyltransferase] S-acetyldihydrolipoyllysine => Acetyl-CoA + Enzyme N6-(dihydrolipoyl)lysine. Acetyl-CoA + Enzyme N6-(dihydrolipoyl)lysine <=> CoA + [Dihydrolipoyllysine-residue acetyltransferase] S-acetyldihydrolipoyllysine (R02569, EC 2.3.1.12). Catalysed by pyruvate dehydrogenase E2 component (dihydrolipoyllysine-residue acetyltransferase): L21SP2_2177.
  Alternative to steps 1-3: Pyruvate => Acetyl-CoA. Pyruvate + CoA + NAD+ <=> Acetyl-CoA + CO2 + NADH + H+ (R00209, EC 1.2.1.104). Catalysed by pyruvate dehydrogenase E1 component subunit alpha: L21SP2_2179; pyruvate dehydrogenase E1 component subunit beta: L21SP2_2178; dihydrolipoyl dehydrogenase: L21SP2_2176, L21SP2_2871; pyruvate dehydrogenase E2 component (dihydrolipoyllysine-residue acetyltransferase): L21SP2_2177. Alternatively: 2 Reduced ferredoxin + Acetyl-CoA + CO2 + 2 H+ <=> 2 Oxidized ferredoxin + Pyruvate + CoA (R01196, EC 1.2.7.1, 1.2.7.11). Catalysed by 2-oxoglutarate/2-oxoacid ferredoxin oxidoreductase subunit alpha: L21SP2_2796; 2-oxoglutarate/2-oxoacid ferredoxin oxidoreductase subunit beta: L21SP2_2797; pyruvate-ferredoxin/flavodoxin oxidoreductase: L21SP2_2933. Alternatively: Pyruvate + CoA + Oxidized flavodoxin <=> Acetyl-CoA + CO2 + Reduced flavodoxin (R10866, EC 1.2.8.1). Catalysed by pyruvate-ferredoxin/flavodoxin oxidoreductase: L21SP2_2933.
Step 4: Enzyme N6-(dihydrolipoyl)lysine => Enzyme N6-(lipoyl)lysine. Enzyme N6-(dihydrolipoyl)lysine + NAD+ <=> Enzyme N6-(lipoyl)lysine + NADH + H+ (R07618, EC 1.8.1.4). Catalysed by dihydrolipoyl dehydrogenase: L21SP2_2176, L21SP2_2871.

Reaction sequence 5 (genes listed for only part of it):
Step 1: Pyruvate => (S)-2-Acetolactate. (S)-2-Acetolactate + CO2 <=> 2 Pyruvate (R00226, EC 2.2.1.6). Catalysed by acetolactate synthase I/II/III large subunit: L21SP2_1902; acetolactate synthase I/III small subunit: L21SP2_1903.
Step 2: (S)-2-Acetolactate => 3-Hydroxy-3-methyl-2-oxobutanoic acid. Reaction R05071. No gene is listed for this step.
Step 3: 3-Hydroxy-3-methyl-2-oxobutanoic acid => (R)-2,3-Dihydroxy-3-methylbutanoate. Reaction R04440. No gene is listed for this step.
Step 4: (R)-2,3-Dihydroxy-3-methylbutanoate => 3-Methyl-2-oxobutanoic acid. (R)-2,3-Dihydroxy-3-methylbutanoate <=> 3-Methyl-2-oxobutanoic acid + H2O (R04441, EC 4.2.1.9). Catalysed by dihydroxy-acid dehydratase: L21SP2_1284, L21SP2_2769.
Step 5: 3-Methyl-2-oxobutanoic acid <=> L-Valine. L-Valine + 2-Oxoglutarate <=> 3-Methyl-2-oxobutanoic acid + L-Glutamate (R01214, EC 2.6.1.42). Catalysed by branched-chain amino acid aminotransferase: L21SP2_0188.
Step 6: New starting compound: 2-Oxobutanoate => (S)-2-Aceto-2-hydroxybutanoate. Pyruvate + 2-Oxobutanoate <=> (S)-2-Aceto-2-hydroxybutanoate + CO2 (R08648, EC 2.2.1.6). Catalysed by acetolactate synthase I/II/III large subunit: L21SP2_1902; acetolactate synthase I/III small subunit: L21SP2_1903.
Step 7: (S)-2-Aceto-2-hydroxybutanoate => (R)-3-Hydroxy-3-methyl-2-oxopentanoate. Reaction R05069. No gene is listed for this step.
Step 8: (R)-3-Hydroxy-3-methyl-2-oxopentanoate => (R)-2,3-Dihydroxy-3-methylpentanoate. Reaction R05068. No gene is listed for this step.
Step 9: (R)-2,3-Dihydroxy-3-methylpentanoate => (S)-3-Methyl-2-oxopentanoic acid. (R)-2,3-Dihydroxy-3-methylpentanoate <=> (S)-3-Methyl-2-oxopentanoic acid + H2O (R05070, EC 4.2.1.9). Catalysed by dihydroxy-acid dehydratase: L21SP2_1284, L21SP2_2769.
Step 10: (S)-3-Methyl-2-oxopentanoic acid <=> L-Isoleucine. L-Isoleucine + 2-Oxoglutarate <=> (S)-3-Methyl-2-oxopentanoic acid + L-Glutamate (R02199, EC 2.6.1.42). Catalysed by branched-chain amino acid aminotransferase: L21SP2_0188.

Reaction sequence 6 (genes listed for only part of it):
Step 1: L-Glutamate => N-Acetyl-L-glutamate. Acetyl-CoA + L-Glutamate <=> CoA + N-Acetyl-L-glutamate (R00259, EC 2.3.1.1). Catalysed by amino-acid N-acetyltransferase: L21SP2_3248.
Step 2: N-Acetyl-L-glutamate => N-Acetyl-L-glutamate 5-phosphate. ATP + N-Acetyl-L-glutamate <=> ADP + N-Acetyl-L-glutamate 5-phosphate (R02649, EC 2.7.2.8). Catalysed by acetylglutamate kinase: L21SP2_3027.
Step 3: N-Acetyl-L-glutamate 5-phosphate => N-Acetyl-L-glutamate 5-semialdehyde. N-Acetyl-L-glutamate 5-semialdehyde + Orthophosphate + NADP+ <=> N-Acetyl-L-glutamate 5-phosphate + NADPH + H+ (R03443, EC 1.2.1.38). Catalysed by N-acetyl-gamma-glutamyl-phosphate reductase: L21SP2_3026.
Step 4: N-Acetyl-L-glutamate 5-semialdehyde => N-Acetylornithine. N-Acetylornithine + 2-Oxoglutarate <=> N-Acetyl-L-glutamate 5-semialdehyde + L-Glutamate (R02283, EC 2.6.1.11). Catalysed by acetylornithine/N-succinyldiaminopimelate aminotransferase: L21SP2_3028.
Step 5: N-Acetylornithine => L-Ornithine. Reaction R00669 or R02282. No gene is listed for this step.

Reaction sequence 7 (genes listed for only part of it):
Step 1: Pyruvate => (R)-2-Methylmalate. Reaction R07399. No gene is listed for this step.
Step 2: (R)-2-Methylmalate => 2-Methylmaleate. (R)-2-Methylmalate <=> 2-Methylmaleate + H2O (R03896, EC 4.2.1.35). Catalysed by 3-isopropylmalate/(R)-2-methylmalate dehydratase large subunit: L21SP2_2695; 3-isopropylmalate/(R)-2-methylmalate dehydratase small subunit: L21SP2_2694.
Step 3: 2-Methylmaleate => D-erythro-3-Methylmalate. 2-Methylmaleate + H2O <=> D-erythro-3-Methylmalate (R03898, EC 4.2.1.35). Catalysed by 3-isopropylmalate/(R)-2-methylmalate dehydratase large subunit: L21SP2_2695; 3-isopropylmalate/(R)-2-methylmalate dehydratase small subunit: L21SP2_2694.
Step 4: D-erythro-3-Methylmalate => 2-Oxobutanoate. 2-Oxobutanoate + CO2 + NADH + H+ <=> D-erythro-3-Methylmalate + NAD+ (R00994, EC 1.1.1.85). Catalysed by 3-isopropylmalate dehydrogenase: L21SP2_0081.

Further reactions:
  2-Oxoglutarate <=> L-Glutamate. L-Alanine + 2-Oxoglutarate <=> Pyruvate + L-Glutamate (R00258, EC 2.6.1.2). Catalysed by alanine-synthesizing transaminase: L21SP2_1396.
  Links 2-Oxoglutarate + L-Phenylalanine and L-Glutamate + Phenylpyruvate. L-Phenylalanine + 2-Oxoglutarate <=> Phenylpyruvate + L-Glutamate (R00694, EC 2.6.1.1). Catalysed by aspartate aminotransferase: L21SP2_0954.
  Links 2-Oxoglutarate + L-Tyrosine and L-Glutamate + 3-(4-Hydroxyphenyl)pyruvate. L-Tyrosine + 2-Oxoglutarate <=> 3-(4-Hydroxyphenyl)pyruvate + L-Glutamate (R00734, EC 2.6.1.1). Catalysed by aspartate aminotransferase: L21SP2_0954.
  2-Oxoglutarate => Succinyl-CoA. 2 Reduced ferredoxin + Succinyl-CoA + CO2 + 2 H+ <=> 2 Oxidized ferredoxin + 2-Oxoglutarate + CoA (R01197, EC 1.2.7.11, 1.2.7.3). Catalysed by 2-oxoglutarate/2-oxoacid ferredoxin oxidoreductase subunit alpha: L21SP2_2796; 2-oxoglutarate/2-oxoacid ferredoxin oxidoreductase subunit beta: L21SP2_2797; 2-oxoglutarate ferredoxin oxidoreductase subunit gamma: L21SP2_0408.
  2-Oxoglutarate => Succinyl-CoA. 2-Oxoglutarate + CoA + NAD+ <=> Succinyl-CoA + CO2 + NADH + H+ (R08549, EC 1.2.1.105). Catalysed by 2-oxoglutarate dehydrogenase E1 component: L21SP2_2873; dihydrolipoyl dehydrogenase: L21SP2_2176, L21SP2_2871; 2-oxoglutarate dehydrogenase E2 component (dihydrolipoamide succinyltransferase): L21SP2_2872.
  2-Oxoadipate => Glutaryl-CoA. 2-Oxoadipate + CoA + NAD+ <=> Glutaryl-CoA + CO2 + NADH + H+ (R01933, EC 1.2.1.-). Catalysed by dihydrolipoyl dehydrogenase: L21SP2_2176, L21SP2_2871; 2-oxoglutarate dehydrogenase E2 component (dihydrolipoamide succinyltransferase): L21SP2_2872.
  3-Methyl-2-oxobutanoic acid => 2-Methylpropanoyl-CoA. 3-Methyl-2-oxobutanoic acid + CoA + NAD+ <=> 2-Methylpropanoyl-CoA + CO2 + NADH + H+ (R01210, EC 1.2.1.25). Catalysed by dihydrolipoyl dehydrogenase: L21SP2_2176, L21SP2_2871.
  3-Methyl-2-oxobutanoic acid => 2-Methylpropanoyl-CoA. 3-Methyl-2-oxobutanoic acid + CoA + 2 Oxidized ferredoxin <=> 2-Methylpropanoyl-CoA + CO2 + 2 Reduced ferredoxin + H+ (R07160, EC 1.2.7.7). Catalysed by 2-oxoisovalerate ferredoxin oxidoreductase alpha subunit: L21SP2_0406; 2-oxoisovalerate ferredoxin oxidoreductase beta subunit: L21SP2_0407; 2-oxoisovalerate ferredoxin oxidoreductase delta subunit: L21SP2_0405.
  2-Oxobutanoate <=> (S)-2-Aminobutanoate. (S)-2-Aminobutanoate + 2-Oxoglutarate <=> 2-Oxobutanoate + L-Glutamate (R10991, EC 2.6.1.42). Catalysed by branched-chain amino acid aminotransferase: L21SP2_0188.
  (S)-3-Methyl-2-oxopentanoic acid => (S)-2-Methylbutanoyl-CoA. (S)-3-Methyl-2-oxopentanoic acid + CoA + NAD+ <=> (S)-2-Methylbutanoyl-CoA + CO2 + NADH + H+ (R03171, EC 1.2.1.25). Catalysed by dihydrolipoyl dehydrogenase: L21SP2_2176, L21SP2_2871.
  (S)-3-Methyl-2-oxopentanoic acid => (S)-2-Methylbutanoyl-CoA. (S)-3-Methyl-2-oxopentanoic acid + CoA + 2 Oxidized ferredoxin <=> (S)-2-Methylbutanoyl-CoA + CO2 + 2 Reduced ferredoxin + H+ (R08567, EC 1.2.7.7). Catalysed by 2-oxoisovalerate ferredoxin oxidoreductase alpha subunit: L21SP2_0406; 2-oxoisovalerate ferredoxin oxidoreductase beta subunit: L21SP2_0407; 2-oxoisovalerate ferredoxin oxidoreductase delta subunit: L21SP2_0405.
  Oxaloacetate <=> L-Aspartate. L-Aspartate + 2-Oxoglutarate <=> Oxaloacetate + L-Glutamate (R00355, EC 2.6.1.1). Catalysed by aspartate aminotransferase: L21SP2_0954.
  alpha-Isopropylmalate => (2R,3S)-3-Isopropylmalate. (2R,3S)-3-Isopropylmalate <=> alpha-Isopropylmalate (R10170, EC 4.2.1.33). Catalysed by 3-isopropylmalate/(R)-2-methylmalate dehydratase large subunit: L21SP2_2695; 3-isopropylmalate/(R)-2-methylmalate dehydratase small subunit: L21SP2_2694.
  (2R,3S)-3-Isopropylmalate => 4-Methyl-2-oxopentanoate. (2R,3S)-3-Isopropylmalate + NAD+ <=> 4-Methyl-2-oxopentanoate + CO2 + NADH + H+ (R10052, EC 1.1.1.85). Catalysed by 3-isopropylmalate dehydrogenase: L21SP2_0081.
  4-Methyl-2-oxopentanoate <=> L-Leucine. L-Leucine + 2-Oxoglutarate <=> 4-Methyl-2-oxopentanoate + L-Glutamate (R01090, EC 2.6.1.42). Catalysed by branched-chain amino acid aminotransferase: L21SP2_0188.
  4-Methyl-2-oxopentanoate => 3-Methylbutanoyl-CoA. 4-Methyl-2-oxopentanoate + CoA + NAD+ <=> 3-Methylbutanoyl-CoA + CO2 + NADH + H+ (R01651, EC 1.2.1.25). Catalysed by dihydrolipoyl dehydrogenase: L21SP2_2176, L21SP2_2871.
  4-Methyl-2-oxopentanoate => 3-Methylbutanoyl-CoA. 4-Methyl-2-oxopentanoate + CoA + 2 Oxidized ferredoxin <=> 3-Methylbutanoyl-CoA + CO2 + 2 Reduced ferredoxin + H+ (R08566, EC 1.2.7.7). Catalysed by 2-oxoisovalerate ferredoxin oxidoreductase alpha subunit: L21SP2_0406; 2-oxoisovalerate ferredoxin oxidoreductase beta subunit: L21SP2_0407; 2-oxoisovalerate ferredoxin oxidoreductase delta subunit: L21SP2_0405.
  2-(2'-Methylthio)ethylmalic acid <=> 3-(2'-Methylthio)ethylmalic acid (R08620, EC 4.2.1.170). Catalysed by 3-isopropylmalate/(R)-2-methylmalate dehydratase large subunit: L21SP2_2695.
  Links 2-Oxo-5-methylthiopentanoic acid and Homomethionine. 2-Oxo-5-methylthiopentanoic acid + L-Amino acid <=> Homomethionine + 2-Oxo acid (R08622, EC 2.6.1.-). Catalysed by branched-chain amino acid aminotransferase: L21SP2_0188.
  2-(3'-Methylthio)propylmalic acid <=> 3-(3'-Methylthio)propylmalic acid (R08624, EC 4.2.1.170). Catalysed by 3-isopropylmalate/(R)-2-methylmalate dehydratase large subunit: L21SP2_2695.
  Links 2-Oxo-6-methylthiohexanoic acid and Dihomomethionine. 2-Oxo-6-methylthiohexanoic acid + L-Amino acid <=> Dihomomethionine + 2-Oxo acid (R08626, EC 2.6.1.-). Catalysed by branched-chain amino acid aminotransferase: L21SP2_0188.
  2-(4'-Methylthio)butylmalic acid <=> 3-(4'-Methylthio)butylmalic acid (R08628, EC 4.2.1.170). Catalysed by 3-isopropylmalate/(R)-2-methylmalate dehydratase large subunit: L21SP2_2695.
  2-(5'-Methylthio)pentylmalic acid <=> 3-(5'-Methylthio)pentylmalic acid (R08634, EC 4.2.1.170). Catalysed by 3-isopropylmalate/(R)-2-methylmalate dehydratase large subunit: L21SP2_2695.
  2-(6'-Methylthio)hexylmalic acid <=> 3-(6'-Methylthio)hexylmalic acid (R08641, EC 4.2.1.170). Catalysed by 3-isopropylmalate/(R)-2-methylmalate dehydratase large subunit: L21SP2_2695.
  2-(7'-Methylthio)heptylmalic acid <=> 3-(7'-Methylthio)heptylmalic acid (R08645, EC 4.2.1.170). Catalysed by 3-isopropylmalate/(R)-2-methylmalate dehydratase large subunit: L21SP2_2695.

This pathway is 2-Oxocarboxylic acid metabolism - Salinispira pacifica.
KEGG pathway slr01210
Class: Pathway map

2-Oxocarboxylic acids, also called 2-oxo acids and alpha-keto acids, are the most elementary set of metabolites that includes pyruvate (2-oxopropanoate), 2-oxobutanoate, oxaloacetate (2-oxosuccinate) and 2-oxoglutarate. This diagram illustrates the architecture of chain extension and modification reaction modules for 2-oxocarboxylic acids. The chain extension module RM001 is a tricarboxylic pathway where acetyl-CoA derived carbon is used to extend the chain length by one. The chain modification modules RM002 (including RM032) and RM033, together with a reductive amination step (RC00006 or RC00036), generate basic and branched-chain amino acids, respectively. The modification module RM030 is used in the biosynthesis of glucosinolates, a class of plant secondary metabolites, for conversion to oxime followed by addition of thio-glucose moiety. Furthermore, the chain extension from 2-oxoadipate to 2-oxosuberate is followed by coenzyme B biosynthesis in methonogenic archaea.

Modules complete in this genome:
  Ectoine biosynthesis, aspartate => ectoine (M00033)
  Citrate cycle, first carbon oxidation, oxaloacetate => 2-oxoglutarate (M00010)
  Leucine biosynthesis, 2-oxoisovalerate => 2-oxoisocaproate (M00432)
  Pyruvate oxidation, pyruvate => acetyl-CoA (M00307)
